Cucumber (AsaLap/PlantGEMs): Tyrosine metabolism
Organism: an organism or community that the file does not name
9 reactions and 28 genes.

- Acetoacetate + Fumarate <=> 4-Fumarylacetoacetate + H2O_c in the cytosol. fumarylacetoacetase, putative (EC 3.7.1.2), encoded by CsGy6G032650.1.
- Tyramine + H2O_c + Oxygen_c => 4-Hydroxyphenylacetaldehyde + NH3_c + H2O2 in the cytosol. copper amine oxidase, putative (EC 1.4.3.21, 1.4.3.4, 1.4.99.4), encoded by CsGy1G001120.1 or CsGy5G003690.1 or CsGy5G003680.1 or CsGy6G022240.1 or CsGy7G009970.1.
- 4-(2-Aminoethyl)-1,2-benzenediol + H2O_c + Oxygen_c => 3,4-Dihydroxyphenylacetaldehyde + NH3_c + H2O2 in the cytosol. copper amine oxidase, putative (EC 1.4.3.21, 1.4.3.4, 1.4.99.4), encoded by CsGy1G001120.1 or CsGy5G003690.1 or CsGy5G003680.1 or CsGy6G022240.1 or CsGy7G009970.1.
- 4-Hydroxy-2-oxo-heptanedioate => Succinate semialdehyde + Pyruvate_c in the cytosol. threonine aldolase family protein (EC 4.1.2.-), encoded by CsGy1G032050.1 or CsGy2G002680.1 or CsGy1G032060.1 or CsGy7G003180.1.
- 3-(4-Hydroxyphenyl)pyruvate + Oxygen_c => Homogentisate + CO2_c in the cytosol. 4-hydroxyphenylpyruvate dioxygenase (HPD) (EC 1.13.11.27), encoded by CsGy4G020190.1.
- Homogentisate + Oxygen_c + NADPH => Gentisate aldehyde + CO2_c + NADP+ + H+_c + H2O_c in the cytosol. 2,3-biphosphoglycerate-independent phosphoglycerate mutase family protein / phosphoglyceromutase family protein (EC 4.1.1.-), encoded by CsGy5G029230.1.
- N-Methyltyramine + S-Adenosyl-L-methionine => Hordenine + S-Adenosyl-L-homocysteine in the cytosol. protein arginine N-methyltransferase family protein (EC 2.1.1.-), encoded by CsGy1G027130.1 or CsGy1G031990.1 or CsGy5G013780.1 or CsGy3G024060.1 or CsGy5G004170.1 or CsGy1G027130.1 or CsGy1G012860.1.
- 3,4-Dihydroxyphenylethyleneglycol + NAD+ <=> 3,4-Dihydroxymandelaldehyde + NADH in the cytosol. alcohol dehydrogenase, putative (EC 1.1.1.284), encoded by CsGy6G018310.1 or CsGy6G018310.1 or CsGy6G018320.1 or CsGy7G012090.1 or CsGy1G007610.1 or CsGy7G012080.1 or CsGy7G012060.1 or CsGy6G018320.1 or CsGy6G018310.1 or CsGy6G018300.1 or CsGy6G006940.1 or CsGy7G012090.1 or CsGy7G012080.1 or CsGy7G012070.1 or CsGy7G012060.1 or CsGy1G007610.1 or CsGy5G001450.1 or CsGy6G018320.1.
- 2-Carboxy-2,3-dihydro-5,6-dihydroxyindole => 5,6-Dihydroxyindole + CO2_c in the cytosol. 2,3-biphosphoglycerate-independent phosphoglycerate mutase family protein / phosphoglyceromutase family protein (EC 4.1.1.-), encoded by CsGy5G029230.1.

Genes: CsGy6G032650.1, CsGy1G032050.1, CsGy2G002680.1, CsGy1G032060.1, CsGy7G003180.1, CsGy1G001120.1, CsGy5G003690.1, CsGy5G003680.1, CsGy6G022240.1, CsGy7G009970.1, CsGy5G029230.1, CsGy4G020190.1, CsGy1G027130.1, CsGy1G031990.1, CsGy5G013780.1, CsGy3G024060.1, CsGy5G004170.1, CsGy1G012860.1, CsGy6G018310.1, CsGy6G018320.1, CsGy7G012090.1, CsGy1G007610.1, CsGy7G012080.1, CsGy7G012060.1, CsGy6G018300.1, CsGy6G006940.1, CsGy7G012070.1, CsGy5G001450.1